Gut microbiome atlas model msp_0166: Tryptophan metabolism
Organism: Bifidobacterium longum (metagenomic species pangenome msp_0166)
8 reactions.
The model file names no subsystems; reactions are grouped by the subsystem or pathway that their identifiers have in BiGG, VMH, KEGG or MetaCyc, so a group may be only a fragment of its pathway.

reaction | equation | compartment | EC | gene rule | PMID
rxn00479: L-Tryptophan:oxygen 2-oxidoreductase(decarboxylating) | O2 + L-Tryptophan => H2O + CO2 + Indole-3-acetamide | cytosol | 1.13.12.3 | - | -
rxn02222: Indole-3-acetamide amidohydrolase | H2O + Indole-3-acetamide => NH3 + Indoleacetate | cytosol | 3.5.1.4 | - | -
rxn02219: 3-Indoleacetonitrile aminohydrolase | 2 H2O + 3-Indoleacetonitrile <=> NH3 + Indoleacetate | cytosol | 3.5.5.1 | - | -
rxn00729: N-Formylanthranilate amidohydrolase | H2O + Formylanthranilate <=> Formate + H+ + Anthranilate | cytosol | 3.5.1.9 | - | -
rxn01437: N-Formyl-L-kynurenine amidohydrolase | H2O + N-Formylkynurenine <=> Formate + H+ + L-Kynurenine | cytosol | 3.5.1.9 | - | -
rxn03362: Aryl-formylamine amidohydrolase | H2O + 5-Hydroxy-N-formylkynurenine <=> Formate + H+ + 5-Hydroxykynurenine | cytosol | 3.5.1.9 | - | -
rxn01937: Indole-3-acetaldehyde:NAD+ oxidoreductase | H2O + NAD + Indoleacetaldehyde => NADH + 2 H+ + Indoleacetate | cytosol | 1.2.1.3 | - | -
rxn03354: 5-Hydroxyindoleacetaldehyde:NAD+ oxidoreductase | H2O + NAD + 5-Hydroxyindoleacetaldehyde => NADH + 2 H+ + 5-Hydroxyindoleacetate | cytosol | 1.2.1.3 | - | -